A KEGG organism pathway
Organism: Asticcacaulis sp. DW145 (Prokaryotes > Bacteria > Alphaproteobacteria > Asticcacaulis)
Genes are placed on KEGG's reference pathway by orthology. The organism may not use every step.
Only part of this genome's gene assignments is listed here.

## Reaction sequence 1 (genes listed for only part of it)
1. UDP-N-acetyl-alpha-D-glucosamine => UDP-3-O-(3-hydroxytetradecanoyl)-N-acetylglucosamine. (3R)-3-Hydroxytetradecanoyl-[acyl-carrier protein] + UDP-N-acetyl-alpha-D-glucosamine <=> Acyl-carrier protein + UDP-3-O-(3-hydroxytetradecanoyl)-N-acetylglucosamine (R04567, EC 2.3.1.129). Catalysed by UDP-N-acetylglucosamine acyltransferase: lpxA (ATDW_28520).
2. UDP-3-O-(3-hydroxytetradecanoyl)-N-acetylglucosamine => UDP-3-O-(3-hydroxytetradecanoyl)-D-glucosamine. UDP-3-O-(3-hydroxytetradecanoyl)-N-acetylglucosamine + H2O <=> UDP-3-O-(3-hydroxytetradecanoyl)-D-glucosamine + Acetate (R04587, EC 3.5.1.108). Catalysed by UDP-3-O-[3-hydroxymyristoyl] N-acetylglucosamine deacetylase: ATDW_15130.
3. UDP-3-O-(3-hydroxytetradecanoyl)-D-glucosamine => UDP-2,3-bis(3-hydroxytetradecanoyl)glucosamine. UDP-3-O-(3-hydroxytetradecanoyl)-D-glucosamine + (3R)-3-Hydroxytetradecanoyl-[acyl-carrier protein] <=> UDP-2,3-bis(3-hydroxytetradecanoyl)glucosamine + Acyl-carrier protein (R04550, EC 2.3.1.191). Catalysed by UDP-3-O-[3-hydroxymyristoyl] glucosamine N-acyltransferase: lpxD (ATDW_28500).
4. UDP-2,3-bis(3-hydroxytetradecanoyl)glucosamine => Lipid X. UDP-2,3-bis(3-hydroxytetradecanoyl)glucosamine + H2O <=> UMP + Lipid X (R04549, EC 3.6.1.54). Catalysed by UDP-2,3-diacylglucosamine hydrolase: lpxI (ATDW_28530).
5. UDP-2,3-bis(3-hydroxytetradecanoyl)glucosamine + Lipid X => Lipid A disaccharide. UDP-2,3-bis(3-hydroxytetradecanoyl)glucosamine + Lipid X <=> UDP + Lipid A disaccharide (R04606, EC 2.4.1.182). Catalysed by lipid-A-disaccharide synthase: lpxB (ATDW_28540).
6. Lipid A disaccharide => 2,3,2'3'-Tetrakis(3-hydroxytetradecanoyl)-D-glucosaminyl-1,6-beta-D-glucosamine 1,4'-bisphosphate. ATP + Lipid A disaccharide <=> ADP + 2,3,2'3'-Tetrakis(3-hydroxytetradecanoyl)-D-glucosaminyl-1,6-beta-D-glucosamine 1,4'-bisphosphate (R04657, EC 2.7.1.130). Catalysed by tetraacyldisaccharide 4'-kinase: lpxK (ATDW_32470).
7. 2,3,2'3'-Tetrakis(3-hydroxytetradecanoyl)-D-glucosaminyl-1,6-beta-D-glucosamine 1,4'-bisphosphate => 3-Deoxy-D-manno-octulosonyl-lipid IV(A). 2,3,2'3'-Tetrakis(3-hydroxytetradecanoyl)-D-glucosaminyl-1,6-beta-D-glucosamine 1,4'-bisphosphate + CMP-3-deoxy-D-manno-octulosonate <=> 3-Deoxy-D-manno-octulosonyl-lipid IV(A) + CMP (R04658, EC 2.4.99.12). Catalysed by 3-deoxy-D-manno-octulosonic-acid transferase: ATDW_32460.
8. 3-Deoxy-D-manno-octulosonyl-lipid IV(A) => KDO2-lipid IVA. 3-Deoxy-D-manno-octulosonyl-lipid IV(A) + CMP-3-deoxy-D-manno-octulosonate <=> KDO2-lipid IVA + CMP (R05074, EC 2.4.99.13). Catalysed by 3-deoxy-D-manno-octulosonic-acid transferase: ATDW_32460.
9. KDO2-lipid IVA => Lauroyl-KDO2-lipid IV(A). Dodecanoyl-[acyl-carrier protein] + KDO2-lipid IVA <=> Lauroyl-KDO2-lipid IV(A) + Acyl-carrier protein (R05146, EC 2.3.1.241). Catalysed by Kdo2-lipid IVA lauroyltransferase/acyltransferase: ATDW_28910.
10. Lauroyl-KDO2-lipid IV(A) => KDO2-lipid A. Reaction R05075.

## Further reactions
Octadecanoyl-[acyl-carrier protein] + H. pylori KDO2-lipid IVA <=> Stearoyl-KDO2-lipid IVA + Acyl-carrier protein (R12193, EC 2.3.1.-). Catalysed by Kdo2-lipid IVA lauroyltransferase/acyltransferase: ATDW_28910.
3-Deoxy-D-manno-octulosonyl-lipid IV(A) + CMP-3-deoxy-D-manno-octulosonate <=> Di[3-deoxy-D-manno-octulosonyl]-lipid IV(A) + CMP (R06285, EC 2.4.99.13). Catalysed by 3-deoxy-D-manno-octulosonic-acid transferase: ATDW_32460.

The pathway described above: Lipopolysaccharide biosynthesis - Asticcacaulis sp. DW145
KEGG pathway astd00540
Class: Metabolism > Glycan biosynthesis and metabolism
